Path2Models BMID000000141257: Selenocompound metabolism
Organism: Bacillus thuringiensis (strain BMB171)
14 reactions and 20 genes.
The model assigns no subsystems; reactions are grouped by the KEGG pathway of their KEGG reaction, so a group may be only a fragment of its pathway. Arrows are two-way because the pipeline did not curate directions.

- 2 H(+) + 3 H2O + 3 NADP(+) + hydrogen selenide ⇌ 5 H(+) + selenous acid + 3 NADPH in the intracellular. Hydrogen selenide:NADP+ oxidoreductase (EC 1.8.1.2, 1.8.1.9), encoded by BMB171_C0328 or BMB171_C1328 or BMB171_C4541 or BMB171_C4747. KEGG R03596.
- H(+) + selenous acid + 4 glutathione ⇌ glutathione disulfide(2-) + 3 H2O + selenodiglutathione(2-) in the intracellular. R09367, no gene assigned. KEGG R09367.
- H(+) + L-alanine zwitterion + an oxidized electron acceptor + hydrogen selenide ⇌ AH2 + L-selenocysteine zwitterion in the intracellular. L-selenocysteine selenide-lyase (L-alanine-forming) (EC 4.4.1.16), encoded by BMB171_C4590. KEGG R03599.
- H(+) + O-phosphonato-L-homoserine(2-) + L-selenocysteine zwitterion ⇌ H(+) + L-selenocystathionine + phosphate in the intracellular. O-phosphorylhomoserine:selenocysteine Se-(3-amino-3-carboxypropyl)transferase (EC 2.5.1.-, 2.5.1.48), encoded by BMB171_C3924. KEGG R04944.
- H(+) + L-selenocystathionine + succinate(2-) ⇌ L-selenocysteine zwitterion + O-succinyl-L-homoserinate(1-) in the intracellular. O4-succinyl-L-homoserine:L-selenocysteine Se-(3-amino-3-carboxypropyl)transferase (EC 2.5.1.48), encoded by BMB171_C3924. KEGG R04946.
- 2 H(+) + NH4(+) + pyruvate + selenohomocysteine ⇌ 2 H(+) + L-selenocystathionine + H2O in the intracellular. Selenocystathionine L-homocysteine-lyase (deaminating) (EC 4.4.1.8), encoded by BMB171_C3925 or BMB171_C4033 or BMB171_C4521 or MetaCyc_GJBQ_4041_MONOMER or MetaCyc_GJBQ_4150_MONOMER. KEGG R04941.
- 2 H(+) + selenic acid + ATP ⇌ 2 H(+) + diphosphate(3-) + adenosine 5'-phosphoselenate in the intracellular. ATP:selenate adenylyltransferase (EC 2.7.7.4), encoded by BMB171_C1259 or MetaCyc_GJBQ_1372_MONOMER. KEGG R04929.
- diphosphate(3-) + AMP + Sem-tRNA(Met) ⇌ L-selenomethionine + ATP + tRNA(Met) in the intracellular. Selenomethionine:tRNAMet ligase (AMP-forming) (EC 6.1.1.10), encoded by BMB171_C0032 or BMB171_C4646. KEGG R04773.
- NH4(+) + 2-oxobutanoate + methylselenol ⇌ L-selenomethionine + H2O in the intracellular. Selenomethionine methanethiol-lyase (deaminating) (EC 4.4.1.1, 4.4.1.11), encoded by BMB171_C4294. KEGG R04770.
- 5 H(+) + L-selenomethionine + tetrahydropteroyltri-L-glutamate(4-) ⇌ 5 H(+) + selenohomocysteine + 5-methyltetrahydropteroyltri-L-glutamate(4-) in the intracellular. 5-methyltetrahydropteroyltri-L-glutamate:L-selenohomocysteine Se-methyltransferase (EC 2.1.1.13, 2.1.1.14), encoded by BMB171_C3667 or BMB171_C3922. KEGG R09365.
- H2O + Se-methyl-L-selenocysteine zwitterion ⇌ NH4(+) + pyruvate + methylselenol in the intracellular. Se-methyl-L-selenocysteine methaneselenol-lyase (deaminating; pyruvate-forming) (EC 4.4.1.16), encoded by BMB171_C4590. KEGG R09366.
- 2 H2O + 2 NADP(+) + methylselenol ⇌ 2 H(+) + Methylselenic acid + 2 NADPH in the intracellular. methaneselenol:NADP+ oxidoreductase (EC 1.8.1.9), encoded by BMB171_C0328 or BMB171_C1328 or BMB171_C4541 or BMB171_C4747. KEGG R09372.
- H(+) + phosphate + L-selenocysteinyl-tRNA(Sec) ⇌ selenophosphate + L-seryl-tRNA(Sec) in the intracellular. selenophosphate:L-seryl-tRNASec selenium transferase (EC 2.9.1.1), encoded by BMB171_C4485 or MetaCyc_GJBQ_4604_MONOMER. KEGG R08219.
- H2O + ATP + hydrogen selenide ⇌ H(+) + selenophosphate + AMP + phosphate in the intracellular. ATP:selenide, water phosphotransferase (EC 2.7.9.3), no gene assigned. KEGG R03595.

Genes: BMB171_C0328, BMB171_C1328, BMB171_C4541, BMB171_C4747, BMB171_C4294, BMB171_C0032, BMB171_C4646, BMB171_C3924, BMB171_C4590, BMB171_C1259, MetaCyc_GJBQ_1372_MONOMER, BMB171_C4485, MetaCyc_GJBQ_4604_MONOMER, BMB171_C3925, BMB171_C4033, BMB171_C4521, MetaCyc_GJBQ_4041_MONOMER, MetaCyc_GJBQ_4150_MONOMER, BMB171_C3667, BMB171_C3922